1600.0 (lanl/friendlyNets): genome-scale metabolic model of Lactobacillus acetotolerans
File 1600.0.xml in the GitHub repository lanl/friendlyNets.

The model has 775 reactions, 785 metabolites and 433 genes. Metabolites by compartment: cytosol 698, extracellular space 87.
The model file names no subsystems; reactions are grouped by the subsystem or pathway that their identifiers have in BiGG, VMH, KEGG or MetaCyc, so a group may be only a fragment of its pathway.

Subsystems (reactions, genes):
- Reactions with no subsystem: 182, 168
- Transport: 96, 79
- Exchange and demand reactions: 90, 0
- Pyrimidine metabolism: 53, 29
- Purine metabolism: 42, 27
- Fatty acid biosynthesis: 34, 12
- Porphyrin and chlorophyll metabolism: 17, 2
- Terpenoid backbone biosynthesis: 14, 8
- Alanine, aspartate and glutamate metabolism: 13, 11
- Glycolysis / Gluconeogenesis: 12, 20
- Glycine, serine and threonine metabolism: 12, 6
- Amino sugar and nucleotide sugar metabolism: 11, 8
- Pentose phosphate pathway: 11, 11
- biotin biosynthesis I: 9, 5
- Ubiquinone and other terpenoid-quinone biosynthesis: 9, 0
- Peptidoglycan biosynthesis: 8, 6
- Pantothenate and CoA biosynthesis: 8, 7
- Nicotinate and nicotinamide metabolism: 8, 7
- One carbon pool by folate: 8, 5
- Cysteine and methionine metabolism: 7, 7
- Thiamine metabolism: 7, 5
- Fatty acid elongation: 6, 1
- Galactose metabolism: 6, 7
- Biotin metabolism: 6, 1
- Pyruvate metabolism: 5, 6
- Glycerophospholipid metabolism: 5, 5
- Streptomycin biosynthesis: 4, 4
- Arginine and proline metabolism: 4, 2
- Fructose and mannose metabolism: 4, 6
- Starch and sucrose metabolism: 3, 4
- Glyoxylate and dicarboxylate metabolism: 3, 2
- Folate biosynthesis: 3, 2
- D-Glutamine and D-glutamate metabolism: 3, 3
- Lysine biosynthesis: 3, 1
- ubiquinol-8 biosynthesis (eukaryotic): 3, 0
- mevalonate pathway III (archaea): 3, 0
- Methane metabolism: 2, 2
- Vitamin B6 metabolism: 2, 1
- Taurine and hypotaurine metabolism: 2, 2
- Phenylalanine metabolism: 2, 3
- Riboflavin metabolism: 2, 1
- Carbon fixation in photosynthetic organisms: 2, 2
- Pentose and glucuronate interconversions: 2, 2
- Propanoate metabolism: 2, 3
- ATP biosynthesis: 2, 8
- D-Alanine metabolism: 2, 3
- aerobic respiration I (cytochrome c): 2, 4
- Glycerolipid metabolism: 2, 3
- superpathway of chorismate metabolism: 2, 0
- L-methionine biosynthesis I: 2, 0
- (aminomethyl)phosphonate degradation: 1, 1
- Fatty Acid Degradation: 1, 1
- poly(ribitol phosphate) wall teichoic acid biosynthesis I (B. subtilis): 1, 1
- ketogluconate metabolism: 1, 1
- glycerol degradation I: 1, 1
- citrate lyase activation: 1, 1
- Synthesis and degradation of ketone bodies: 1, 1
- Aminoacyl-tRNA biosynthesis: 1, 1
- rubber biosynthesis: 1, 1
- glycerol degradation V: 1, 1
- Glutathione metabolism: 1, 1
- heterolactic fermentation: 1, 1
- Citrate cycle (TCA cycle): 1, 1
- superpathway of methylglyoxal degradation: 1, 2
- ophiobolin F biosynthesis: 1, 1
- Sulfur metabolism: 1, 2
- enterobacterial common antigen biosynthesis: 1, 1
- Valine, leucine and isoleucine degradation: 1, 1
- Benzoate degradation: 1, 1
- Carbon fixation pathways in prokaryotes: 1, 3
- Lipopolysaccharide biosynthesis: 1, 2
- 9-decynoate biosynthesis: 1, 2
- sedoheptulose bisphosphate bypass: 1, 1
- pentose phosphate pathway (oxidative branch) I: 1, 1
- thiamine diphosphate biosynthesis I (E. coli): 1, 1
- Nitrogen metabolism: 1, 0
- Lysine degradation: 1, 0
- Valine, leucine and isoleucine biosynthesis: 1, 0
- Tryptophan metabolism: 1, 0
- L-lysine degradation VII: 1, 0
- glycine betaine biosynthesis IV (from glycine): 1, 0
- choline-O-sulfate degradation: 1, 0
- pyridoxal 5'-phosphate biosynthesis II: 1, 0
- mixed acid fermentation: 1, 0
- L-cysteine degradation II: 1, 0

Biomass reaction biomass: 0.00719528 Siroheme + 0.0544956 L-Tryptophan + 0.00309563 glycerol teichoic acid (n=45), linked, unsubstituted + 0.0251172 Phosphatidylglycerol dioctadecanoyl + 0.00719528 Sulfate + 0.0251172 phosphatidylethanolamine dioctadecanoyl + 0.00719528 Fe2+ + 0.193398 L-Arginine + 0.00719528 Heme + 0.00719528 Putrescine + 0.0251172 Stearoylcardiolipin (B. subtilis) + 0.00719528 Spermidine + 0.00309563 glycerol teichoic acid (n=45), linked, D-ala substituted + 0.00309563 tcam + 0.00719528 Ca2+ + 0.00719528 GSH + 0.307716 L-Valine + 0.270429 L-Isoleucine + 0.00719528 5-Methyltetrahydrofolate + 0.00309563 glycerol teichoic acid (n=45), linked, glucose substituted + 0.0116907 dGTP + 0.00719528 S-Adenosyl-L-methionine + 0.409331 Glycine + 0.176189 L-Phenylalanine + RNA transcription + Protein biosynthesis + 0.161028 L-Proline + 0.00719528 Calomide + 0.00719528 Mn2+ + 0.00719528 Tetrahydrofolate + 0.00719528 FAD + 0.0151845 TTP + 0.0424026 GTP + 0.11104 L-Tyrosine + 0.186842 L-Threonine + 0.00309563 Stearoyllipoteichoic acid (n=24), linked, unsubstituted + 0.267561 L-Alanine + 0.0261242 CTP + 0.00309563 Stearoyllipoteichoic acid (n=24), linked, glucose substituted + 0.261005 L-Glutamine + 41.2914 ATP + 0.00719528 NADP + 0.056954 L-Cysteine + 0.00719528 BIOT + 0.34746 L-Leucine + 0.00719528 UDP-N-acetylglucosamine + 0.00719528 CoA + 0.00719528 ACP + 0.00309563 Stearoyllipoteichoic acid (n=24), linked, N-acetyl-D-glucosamine + 0.148326 L-Aspartate + 0.00719528 TPP + 0.00719528 Mg + 0.00309563 Bactoprenyl diphosphate + 0.00719528 NAD + DNA replication + 0.261005 L-Glutamate + 0.00309563 Peptidoglycan polymer (n subunits) + 0.0151845 dATP + 0.00719528 FMN + 0.00719528 K+ + 0.216753 L-Serine + 0.00719528 Zn2+ + 0.00719528 Menaquinone 8 + 0.148326 L-Asparagine + 41.257 H+ + 0.00309563 Stearoyllipoteichoic acid (n=24), linked, D-alanine substituted + 0.0819482 L-Histidine + 0.113498 L-Methionine + 0.00719528 Cl- + 0.0116907 dCTP + 0.00719528 Riboflavin + 0.0282247 UTP + 0.00719528 fe3 + 0.323695 L-Lysine + 0.00719528 10-Formyltetrahydrofolate + 0.00719528 Ubiquinone-8 + 0.00719528 Co2+ + 0.00719528 Cu2+ + 0.00719528 Pyridoxal phosphate + 0.00719528 2-Demethylmenaquinone 8 => 0.00719528 Dimethylbenzimidazole + Biomass + 0.00719528 Cobinamide + 41.2498 Phosphate + 0.00719528 apo-ACP + 41.257 ADP + 0.0123825 Peptidoglycan polymer (n-1 subunits) + 45.354 H2O + 0.184897 PPi